Steroid degradation - Pantoea sp. SO10
KEGG pathway pans00984
Organism: Pantoea sp. SO10 (Prokaryotes > Bacteria > Enterobacteria > Pantoea)
The steps and any description are KEGG's general ones. This genome's genes are matched to them by orthology.
Class: Metabolism > Xenobiotics biodegradation and metabolism

[Reactions]
- 3-[(3aS,4S,5R,7aS)-5-Hydroxy-7a-methyl-1-oxooctahydro-1H-inden-4-yl]-3-oxopropanoyl-CoA => Acetyl-CoA + (3aS,4S,5R,7aS)-5-Hydroxy-7a-methyl-1-oxooctahydro-1H-indene-4-carboxyl-CoA. 3-[(3aS,4S,5R,7aS)-5-Hydroxy-7a-methyl-1-oxooctahydro-1H-inden-4-yl]-3-oxopropanoyl-CoA + CoA <=> (3aS,4S,5R,7aS)-5-Hydroxy-7a-methyl-1-oxooctahydro-1H-indene-4-carboxyl-CoA + Acetyl-CoA (R13479, EC 2.3.1.16). Catalysed by acetyl-CoA acyltransferase: fadA (FCN45_01010), fadI (FCN45_13475).
- 9-Carboxy-6-methyl-3,7-dioxononanoyl-CoA => Acetyl-CoA + 7-Carboxy-4-methyl-5-oxoheptanoyl-CoA. 9-Carboxy-6-methyl-3,7-dioxononanoyl-CoA + CoA <=> 7-Carboxy-4-methyl-5-oxoheptanoyl-CoA + Acetyl-CoA (R13483, EC 2.3.1.16). Catalysed by acetyl-CoA acyltransferase: fadA, fadI.
- 3,24-Dioxocholest-4-en-26-oyl-CoA => Propanoyl-CoA + 3-Oxochol-4-en-24-oyl-CoA. 3,24-Dioxocholest-4-en-26-oyl-CoA + CoA <=> 3-Oxochol-4-en-24-oyl-CoA + Propanoyl-CoA (R13467, EC 2.3.1.16). Catalysed by acetyl-CoA acyltransferase: fadA, fadI.
- 3,22-Dioxochol-4-en-24-oyl-CoA => Acetyl-CoA + 3-Oxopregnene-20-carboxyl-CoA. 3,22-Dioxochol-4-en-24-oyl-CoA + CoA <=> 3-Oxopregnene-20-carboxyl-CoA + Acetyl-CoA (R13471, EC 2.3.1.16). Catalysed by acetyl-CoA acyltransferase: fadA, fadI.
